Starch and sucrose metabolism in Thermoanaerobacterium thermosaccharolyticum M0795
Subsystem of Path2Models BMID000000142258, a genome-scale metabolic model of Thermoanaerobacterium thermosaccharolyticum M0795. It holds 20 reactions and 18 genes.
The model assigns no subsystems; reactions are grouped by the KEGG pathway of their KEGG reaction, so a group may be only a fragment of its pathway. Arrows are two-way because the pipeline did not curate directions.

reaction | equation | compartment | EC | gene rule | PMID
alpha-D-Glucose 6-phosphate ketol-isomerase | beta-D-fructofuranose 6-phosphate(2-) <-> alpha-D-glucose 6-phosphate(2-) | intracellular | 5.3.1.9 | Thethe_00781 | -
alpha-D-Glucose 1-phosphate 1,6-phosphomutase | alpha-D-glucose 6-phosphate(2-) <-> alpha-D-glucose 1-phosphate(2-) | intracellular | 5.4.2.10, 5.4.2.2, 5.4.2.5, 5.4.2.6, 5.4.2.8 | Thethe_00968 | -
UTP:alpha-D-glucose-1-phosphate uridylyltransferase | H(+) + diphosphate(3-) + UDP-D-glucose(2-) <-> H(+) + UTP (3-) + alpha-D-glucose 1-phosphate(2-) | intracellular | 2.7.7.9 | Thethe_00973 | -
sucrose:phosphate alpha-D-glucosyltransferase | sucrose + phosphate <-> beta-D-fructofuranose + alpha-D-glucose 1-phosphate(2-) | intracellular | 2.4.1.7 | Thethe_01929 | -
ATP:D-fructose 6-phosphotransferase | H(+) + ADP + beta-D-fructofuranose 6-phosphate(2-) <-> beta-D-fructofuranose + ATP | intracellular | 2.7.1.1, 2.7.1.4 | Thethe_00437 or Thethe_01930 | -
Sucrose 6-phosphate fructohydrolase | H2O + Sucrose 6-phosphate <-> beta-D-fructofuranose + alpha-D-glucose 6-phosphate(2-) | intracellular | 3.2.1.26, 3.2.1.- | Thethe_00436 or Thethe_01932 | -
ATP:alpha-D-glucose 6-phosphotransferase | H(+) + alpha-D-glucose 6-phosphate(2-) + ADP <-> ATP + alpha-D-glucose | intracellular | 2.7.1.1, 2.7.1.2 | Thethe_00073 or Thethe_00638 or Thethe_01906 | -
sucrose alpha-glucohydrolase | sucrose + H2O <-> beta-D-fructofuranose + alpha-D-glucose | intracellular | 3.2.1.20, 3.2.1.21, 3.2.1.22, 3.2.1.26, 3.2.1.48 | Thethe_00205 or Thethe_00436 or Thethe_01932 | -
D-Glucoside glucohydrolase | H2O + D-glucoside <-> a primary alcohol + alpha-D-glucose | intracellular | 3.2.1.21 | Thethe_00913 | -
maltose glucohydrolase | maltose + H2O <-> 2 alpha-D-glucose | intracellular | 3.2.1.20 | Thethe_00205 | -
1,4-alpha-D-Glucan glucohydrolase | starch + H2O <-> starch + alpha-D-glucose | intracellular | 3.2.1.10, 3.2.1.3 | Thethe_01931 | -
Isomaltose 6-alpha-D-glucanohydrolase | H2O + isomaltose <-> D-glucopyranose + alpha-D-glucose | intracellular | 3.2.1.10, 3.2.1.21 | Thethe_01931 | -
alpha-D-Glucose 6-phosphate phosphohydrolase | H2O + alpha-D-glucose 6-phosphate(2-) <-> phosphate + alpha-D-glucose | intracellular | 3.1.3.9 | Thethe_00073 or Thethe_00638 or Thethe_01906 | -
1,4-alpha-D-Glucan:1,4-alpha-D-glucan 4-alpha-D-glycosyltransferase | maltose <-> D-glucopyranose + linear maltodextrin | intracellular | 2.4.1.25 | Thethe_00205 | -
UDP-glucose:NAD+ 6-oxidoreductase | H2O + UDP-D-glucose(2-) + 2 NAD(+) <-> 3 H(+) + 2 NADH(2-) + UDP-alpha-D-glucuronate(3-) | intracellular | 1.1.1.22 | Thethe_00869 | -
cellobiose glucohydrolase | H2O + cellobiose <-> 2 beta-D-glucose | intracellular | 3.2.1.21 | Thethe_00913 | -
1,4-beta-D-Glucan glucohydrolase | H2O + Cellulose <-> beta-D-glucose + Cellulose | intracellular | 3.2.1.21 | Thethe_00913 | -
R02780 | 2 H(+) + alpha,alpha-trehalose 6-phosphate(2-) + Protein histidine <-> alpha,alpha-trehalose + Protein N(pi)-phospho-L-histidine | intracellular | 2.7.1.69 | Thethe_02310 or Thethe_02400 | -
Protein-N(pai)-phosphohistidine:sugar N(pai)-phosphotransferase | 2 H(+) + maltose 6'-phosphate(2-) + Protein histidine <-> maltose + Protein N(pi)-phospho-L-histidine | intracellular | 2.7.1.69 | Thethe_02310 or Thethe_02400 | -
D-xylose xylohydrolase | H2O + 1,4-beta-D-Xylan <-> D-xylose + 1,4-beta-D-Xylan | intracellular | 3.2.1.37 | Thethe_00943 | -

Genes: Thethe_00781, Thethe_00968, Thethe_00073, Thethe_00638, Thethe_01906, Thethe_00973, Thethe_00869, Thethe_00437, Thethe_01930, Thethe_00913, Thethe_00943, Thethe_00436, Thethe_01932, Thethe_00205, Thethe_01929, Thethe_01931, Thethe_02310, Thethe_02400